SRR9275126.asm1 (Gibbons-Lab/2021_microbiome_course_data): Nucleotides and nucleic acids
Organism: an organism or community that the file does not name
7 reactions and 3 genes.
The model file names no subsystems; reactions are grouped by the subsystem or pathway that their identifiers have in BiGG, VMH, KEGG or MetaCyc, so a group may be only a fragment of its pathway.

1. 3  nucleotidase  3  AMP (3NUCLE1), EC 3.1.3.6
   3 AMP + H2O <-> Adenosine + Phosphate  (cytosol)
   Genes: k141_118_27

2. 3  nucleotidase  3  UMP (3NUCLE2), EC 3.1.3.6
   3 UMP + H2O <-> Phosphate + Uridine  (cytosol)
   Genes: k141_118_27

3. 3  nucleotidase  3  cMP (3NUCLE3), EC 3.1.3.6
   3 CMP + H2O <-> Cytidine + Phosphate  (cytosol)
   Genes: k141_118_27

4. 3  nucleotidase  guanosine 3  phosphate (3NUCLE4), EC 3.1.3.6
   Guanosine 3 phosphate + H2O <-> Guanosine + Phosphate  (cytosol)
   Genes: k141_118_27

5. Deoxycytidine kinase (ADADir), EC 2.7.1.145, 2.7.1.213, 2.7.1.74
   ATP + Deoxycytidine -> ADP + DCMP + H+  (cytosol)
   Genes: k141_29_162

6. Phosphoribosylformylglycinamidine synthase (PRFGS_1), EC 6.3.5.3
   ATP + N2-Formyl-N1-(5-phospho-D-ribosyl)glycinamide + L-Glutamine + H2O -> ADP + 2-(Formamido)-N1-(5-phospho-D-ribosyl)acetamidine + L-Glutamate + 2 H+ + Phosphate  (cytosol)
   Genes: k141_83_13

7. Uricase (URIC), EC 1.7.3.3
   2 H2O + O2 + Urate -> Allantoin + CO2 + Hydrogen peroxide  (cytosol)